Organism: Mus musculus
Category: Metabolite Pathway / Metabolic

Reactions among these elements:
1. Dihydroxyacetone phosphate + NADH => Glycerol 3-phosphate + NAD; enzyme: Glycerol-3-phosphate dehydrogenase [NAD(+)], cytoplasmic (Gpd1)
2. Octanoyl-CoA + Glycerol 3-phosphate => Coenzyme A + LysoPA(8:0/0:0); enzyme: Glycerol-3-phosphate acyltransferase (Gpam)
3. LysoPA(8:0/0:0) + Eicosanoyl-CoA => Coenzyme A + PA(8:0/20:0); enzyme: 1-Acyl-sn-glycerol-3-phosphate acyltransferase
4. PA(8:0/20:0) + Water => DG(8:0/20:0/0:0) + Phosphate; enzyme: Phosphatidate phosphatase
5. DG(8:0/20:0/0:0) + Isodocosanoyl-CoA => TG(8:0/20:0/i-22:0) + Coenzyme A; enzyme: Diacylglycerol O-acyltransferase

Proteins:
Glycerol-3-phosphate dehydrogenase [NAD(+)], cytoplasmic (Gpd1, P13707)

Metabolites:
Coenzyme A; DG(8:0/20:0/0:0); Dihydroxyacetone phosphate; Eicosanoyl-CoA; Glycerol 3-phosphate; Hydrogen Ion; Isodocosanoyl-CoA; LysoPA(8:0/0:0); NAD; NADH; Octanoyl-CoA; PA(8:0/20:0); Phosphate; TG(8:0/20:0/i-22:0); Water

Description:
A triglyceride (TG, triacylglycerol, TAG, or triacylglyceride) is an ester derived from glycerol and three fatty acids. Triglycerides are the main constituents of body fat in humans and other animals, as well as vegetable fat. They are also present in the blood to enable the bidirectional transference of adipose fat and blood glucose from the liver, and are a major component of human skin oils. (Wikipedia) De novo biosynthesis of triglycerides is also known as the phosphatidic acid pathway, and it is mainly associated with the liver and adipose tissue. All membrane-localized enzymes are coloured dark green in the image. First, dihydroxyacetone phosphate (or glycerone phosphate) from glycolysis is used by the cytosolic enzyme glycerol-3-phosphate dehydrogenase [NAD(+)] to synthesize sn-glycerol 3-phosphate. Second, the mitochondrial outer membrane enzyme glycerol-3-phosphate acyltransferase esterifies an acyl-group to the sn-1 position of sn-glycerol 3-phosphate to form 1-acyl-sn-glycerol 3-phosphate (lysophosphatidic acid or LPA). The next three steps are localized to the endoplasmic reticulum membrane. The enzyme 1-acyl-sn-glycerol-3-phosphate acyltransferase converts LPA into phosphatidic acid (1,2-diacyl-sn-glycerol 3-phosphate) by esterifying an acyl-group to the sn-2 position of the glycerol backbone. Next, magnesium-dependent phosphatidate phosphatase catalyzes the conversion of phosphatidic acid into diacylglycerol. Last, the enzyme diacylglycerol O-acyltransferase synthesizes triacylglycerol from diacylglycerol and a fatty acyl-CoA.

References:
PMID 3027100, PMID 3755721, PMID 3015943, PMID 1721057, PMID 16682971, PMID 16141072, PMID 9299423, PMID 14656967, PMID 15367102, PMID 11792863, PMID 11138012, PMID 9789033

Pathway: De Novo Triacylglycerol Biosynthesis TG(8:0/20:0/i-22:0) (SMP0145778)